blankName (saracardoso/Metabolic_Models): Transport reactions (part 15 of 20)
Organism: Homo sapiens
4034 reactions and 586 genes.

reaction | equation | compartment | EC | gene rule | PMID
MAR10828: Transport of HisLysAla, Extracellular | H+ [extracellular] + Histidyl-Lysyl-Alanine [extracellular] → H+ [cytosol] + Histidyl-Lysyl-Alanine [cytosol] | several | - | SLC15A1 or SLC15A2 | - Closed in the default model.
MAR10829: Transport of HisLysGlu, Extracellular | H+ [extracellular] + Histidyl-Lysyl-Glutamate [extracellular] → H+ [cytosol] + Histidyl-Lysyl-Glutamate [cytosol] | several | - | SLC15A1 or SLC15A2 | - Closed in the default model.
MAR10830: Transport of HisLysIle, Extracellular | H+ [extracellular] + Histidyl-Lysyl-Isoleucine [extracellular] → H+ [cytosol] + Histidyl-Lysyl-Isoleucine [cytosol] | several | - | SLC15A1 or SLC15A2 | - Closed in the default model.
MAR10831: Transport of HisLysThr, Extracellular | H+ [extracellular] + Histidyl-Lysyl-Threonine [extracellular] → H+ [cytosol] + Histidyl-Lysyl-Threonine [cytosol] | several | - | SLC15A1 or SLC15A2 | - Closed in the default model.
MAR10832: Transport of HisLysVal, Extracellular | H+ [extracellular] + Histidyl-Lysyl-Valine [extracellular] → H+ [cytosol] + Histidyl-Lysyl-Valine [cytosol] | several | - | SLC15A1 or SLC15A2 | - Closed in the default model.
MAR10833: Transport of HisMet, Extracellular | H+ [extracellular] + Histidyl-Methionine [extracellular] → H+ [cytosol] + Histidyl-Methionine [cytosol] | several | - | SLC15A1 or SLC15A2 | - Closed in the default model.
MAR10834: Transport of HisMetGln, Extracellular | H+ [extracellular] + Histidyl-Methionyl-Glutamine [extracellular] → H+ [cytosol] + Histidyl-Methionyl-Glutamine [cytosol] | several | - | SLC15A1 or SLC15A2 | - Closed in the default model.
MAR10835: Transport of HisPheArg, Extracellular | H+ [extracellular] + Histidyl-Phenylalanyl-Arginine [extracellular] → H+ [cytosol] + Histidyl-Phenylalanyl-Arginine [cytosol] | several | - | SLC15A1 or SLC15A2 | - Closed in the default model.
MAR10836: Transport of HisProLys, Extracellular | H+ [extracellular] + Histidyl-Prolyl-Lysine [extracellular] → H+ [cytosol] + Histidyl-Prolyl-Lysine [cytosol] | several | - | SLC15A1 or SLC15A2 | - Closed in the default model.
MAR10837: Transport of HisTrpHis, Extracellular | H+ [extracellular] + Histidyl-Tryptophanyl-Histidine [extracellular] → H+ [cytosol] + Histidyl-Tryptophanyl-Histidine [cytosol] | several | - | SLC15A1 or SLC15A2 | - Closed in the default model.
MAR10838: Transport of IleArgIle, Extracellular | H+ [extracellular] + Isoleucyl-Arginyl-Isoleucine [extracellular] → H+ [cytosol] + Isoleucyl-Arginyl-Isoleucine [cytosol] | several | - | SLC15A1 or SLC15A2 | - Closed in the default model.
MAR10839: Transport of IleAsnHis, Extracellular | H+ [extracellular] + Isoleucyl-Asparaginyl-Histidine [extracellular] → H+ [cytosol] + Isoleucyl-Asparaginyl-Histidine [cytosol] | several | - | SLC15A1 or SLC15A2 | - Closed in the default model.
MAR10840: Transport of IleAsp, Extracellular | H+ [extracellular] + Isolecyl-Aspartate [extracellular] → H+ [cytosol] + Isolecyl-Aspartate [cytosol] | several | - | SLC15A1 or SLC15A2 | - Closed in the default model.
MAR10841: Transport of IleGlnGlu, Extracellular | H+ [extracellular] + Isolecyl-Glutaminyl-Glutamate [extracellular] → H+ [cytosol] + Isolecyl-Glutaminyl-Glutamate [cytosol] | several | - | SLC15A1 or SLC15A2 | - Closed in the default model.
MAR10842: Transport of IleGlyArg, Extracellular | H+ [extracellular] + Isolecyl-Glycyl-Arginine [extracellular] → H+ [cytosol] + Isolecyl-Glycyl-Arginine [cytosol] | several | - | SLC15A1 or SLC15A2 | - Closed in the default model.
MAR10843: Transport of IleProLys, Extracellular | H+ [extracellular] + Isolecyl-Prolyl-Lysine [extracellular] → H+ [cytosol] + Isolecyl-Prolyl-Lysine [cytosol] | several | - | SLC15A1 or SLC15A2 | - Closed in the default model.
MAR10844: Transport of IleSerArg, Extracellular | H+ [extracellular] + Isolecyl-Seryl-Arginine [extracellular] → H+ [cytosol] + Isolecyl-Seryl-Arginine [cytosol] | several | - | SLC15A1 or SLC15A2 | - Closed in the default model.
MAR10845: Transport of IleTrptyr, Extracellular | H+ [extracellular] + Isolecyl-Tryptophanyl-Tyrosine [extracellular] → H+ [cytosol] + Isolecyl-Tryptophanyl-Tyrosine [cytosol] | several | - | SLC15A1 or SLC15A2 | - Closed in the default model.
MAR10846: Transport of LeuAlaArg, Extracellular | H+ [extracellular] + Leucyl-Alanyl-Arginine [extracellular] → H+ [cytosol] + Leucyl-Alanyl-Arginine [cytosol] | several | - | SLC15A1 or SLC15A2 | - Closed in the default model.
MAR10847: Transport of LeuAsnAsp, Extracellular | H+ [extracellular] + Leucyl-Asparaginyl-Aspartate [extracellular] → H+ [cytosol] + Leucyl-Asparaginyl-Aspartate [cytosol] | several | - | SLC15A1 or SLC15A2 | - Closed in the default model.
MAR10848: Transport of LeuAspLys, Extracellular | H+ [extracellular] + Leucyl-Aspartyl-Lysine [extracellular] → H+ [cytosol] + Leucyl-Aspartyl-Lysine [cytosol] | several | - | SLC15A1 or SLC15A2 | - Closed in the default model.
MAR10849: Transport of LeuLeuTrp, Extracellular | H+ [extracellular] + Leucyl-Leucyl-Tryptophan [extracellular] → H+ [cytosol] + Leucyl-Leucyl-Tryptophan [cytosol] | several | - | SLC15A1 or SLC15A2 | - Closed in the default model.
MAR10850: Transport of LeuPro, Extracellular | H+ [extracellular] + Leucyl-Proline [extracellular] → H+ [cytosol] + Leucyl-Proline [cytosol] | several | - | SLC15A1 or SLC15A2 | - Closed in the default model.
MAR10851: Transport of LeuProArg, Extracellular | H+ [extracellular] + Leucyl-Prolyl-Arginine [extracellular] → H+ [cytosol] + Leucyl-Prolyl-Arginine [cytosol] | several | - | SLC15A1 or SLC15A2 | - Closed in the default model.
MAR10852: Transport of LeuSerTrp, Extracellular | H+ [extracellular] + Leucyl-Seryl-Tryptophan [extracellular] → H+ [cytosol] + Leucyl-Seryl-Tryptophan [cytosol] | several | - | SLC15A1 or SLC15A2 | - Closed in the default model.
MAR10853: Transport of LeuTrp, Extracellular | H+ [extracellular] + Leucyl-Tryptophan [extracellular] → H+ [cytosol] + Leucyl-Tryptophan [cytosol] | several | - | SLC15A1 or SLC15A2 | - Closed in the default model.
MAR10854: Transport of LeuTrpArg, Extracellular | H+ [extracellular] + Leucyl-Tryptophanyl-Arginine [extracellular] → H+ [cytosol] + Leucyl-Tryptophanyl-Arginine [cytosol] | several | - | SLC15A1 or SLC15A2 | - Closed in the default model.
MAR10855: Transport of Leutyrtyr, Extracellular | H+ [extracellular] + Leucyl-Tyrosyl-Tyrosine [extracellular] → H+ [cytosol] + Leucyl-Tyrosyl-Tyrosine [cytosol] | several | - | SLC15A1 or SLC15A2 | - Closed in the default model.
MAR10856: Transport of LeuVal, Extracellular | H+ [extracellular] + Leucyl-Valine [extracellular] → H+ [cytosol] + Leucyl-Valine [cytosol] | several | - | SLC15A1 or SLC15A2 | - Closed in the default model.
MAR10857: Transport of LysArgLeu, Extracellular | H+ [extracellular] + Lysyl-Arginyl-Leucine [extracellular] → H+ [cytosol] + Lysyl-Arginyl-Leucine [cytosol] | several | - | SLC15A1 or SLC15A2 | - Closed in the default model.
MAR10858: Transport of LysCysHis, Extracellular | H+ [extracellular] + Lysyl-Cysteinyl-Histidine [extracellular] → H+ [cytosol] + Lysyl-Cysteinyl-Histidine [cytosol] | several | - | SLC15A1 or SLC15A2 | - Closed in the default model.
MAR10859: Transport of LysGlnPhe, Extracellular | H+ [extracellular] + Lysyl-Glutaminyl-Phenylalanine [extracellular] → H+ [cytosol] + Lysyl-Glutaminyl-Phenylalanine [cytosol] | several | - | SLC15A1 or SLC15A2 | - Closed in the default model.
MAR10860: Transport of LysGluGlu, Extracellular | H+ [extracellular] + Lysyl-Glutamyl-Glutamate [extracellular] → H+ [cytosol] + Lysyl-Glutamyl-Glutamate [cytosol] | several | - | SLC15A1 or SLC15A2 | - Closed in the default model.
MAR10861: Transport of LysLysLys, Extracellular | H+ [extracellular] + Lysyl-Lysyl-Lysine [extracellular] → H+ [cytosol] + Lysyl-Lysyl-Lysine [cytosol] | several | - | SLC15A1 or SLC15A2 | - Closed in the default model.
MAR10862: Transport of LysPheIle, Extracellular | H+ [extracellular] + Lysyl-Phenylalanyl-Isoleucine [extracellular] → H+ [cytosol] + Lysyl-Phenylalanyl-Isoleucine [cytosol] | several | - | SLC15A1 or SLC15A2 | - Closed in the default model.
MAR10863: Transport of LysTrpArg, Extracellular | H+ [extracellular] + Lysyl-Tryptophanyl-Arginine [extracellular] → H+ [cytosol] + Lysyl-Tryptophanyl-Arginine [cytosol] | several | - | SLC15A1 or SLC15A2 | - Closed in the default model.
MAR10864: Transport of LystyrIle, Extracellular | H+ [extracellular] + Lysyl-Tyrosyl-Isoleucine [extracellular] → H+ [cytosol] + Lysyl-Tyrosyl-Isoleucine [cytosol] | several | - | SLC15A1 or SLC15A2 | - Closed in the default model.
MAR10865: Transport of LysValPhe, Extracellular | H+ [extracellular] + Lysyl-Valyl-Phenylalanine [extracellular] → H+ [cytosol] + Lysyl-Valyl-Phenylalanine [cytosol] | several | - | SLC15A1 or SLC15A2 | - Closed in the default model.
MAR10866: Transport of LysValTrp, Extracellular | H+ [extracellular] + Lysyl-Valyl-Tryptophan [extracellular] → H+ [cytosol] + Lysyl-Valyl-Tryptophan [cytosol] | several | - | SLC15A1 or SLC15A2 | - Closed in the default model.
MAR10867: Transport of MetArgLeu, Extracellular | H+ [extracellular] + Methionyl-Arginyl-Leucine [extracellular] → H+ [cytosol] + Methionyl-Arginyl-Leucine [cytosol] | several | - | SLC15A1 or SLC15A2 | - Closed in the default model.
MAR10868: Transport of MetAsntyr, Extracellular | H+ [extracellular] + Methionyl-Asparaginyl-Tyrosine [extracellular] → H+ [cytosol] + Methionyl-Asparaginyl-Tyrosine [cytosol] | several | - | SLC15A1 or SLC15A2 | - Closed in the default model.
MAR10869: Transport of MetGlntyr, Extracellular | H+ [extracellular] + Methionyl-Glutaminyl-Tyrosine [extracellular] → H+ [cytosol] + Methionyl-Glutaminyl-Tyrosine [cytosol] | several | - | SLC15A1 or SLC15A2 | - Closed in the default model.
MAR10870: Transport of MetGlyArg, Extracellular | H+ [extracellular] + Methionyl-Glycyl-Arginine [extracellular] → H+ [cytosol] + Methionyl-Glycyl-Arginine [cytosol] | several | - | SLC15A1 or SLC15A2 | - Closed in the default model.
MAR10871: Transport of MetHisLys, Extracellular | H+ [extracellular] + Methionyl-Histidyl-Lysine [extracellular] → H+ [cytosol] + Methionyl-Histidyl-Lysine [cytosol] | several | - | SLC15A1 or SLC15A2 | - Closed in the default model.
MAR10872: Transport of MetMetIle, Extracellular | H+ [extracellular] + Methionyl-Methionyl-Isoleucine [extracellular] → H+ [cytosol] + Methionyl-Methionyl-Isoleucine [cytosol] | several | - | SLC15A1 or SLC15A2 | - Closed in the default model.
MAR10873: Transport of MetPheArg, Extracellular | H+ [extracellular] + Methionyl-Phenylalanyl-Arginine [extracellular] → H+ [cytosol] + Methionyl-Phenylalanyl-Arginine [cytosol] | several | - | SLC15A1 or SLC15A2 | - Closed in the default model.
MAR10874: Transport of MetTrpPhe, Extracellular | H+ [extracellular] + Methionyl-Tryptophanyl-Phenylalanine [extracellular] → H+ [cytosol] + Methionyl-Tryptophanyl-Phenylalanine [cytosol] | several | - | SLC15A1 or SLC15A2 | - Closed in the default model.
MAR10875: Transport of PheAsnMet, Extracellular | H+ [extracellular] + Phenylalanyl-Asparaginyl-Methionine [extracellular] → H+ [cytosol] + Phenylalanyl-Asparaginyl-Methionine [cytosol] | several | - | SLC15A1 or SLC15A2 | - Closed in the default model.
MAR10876: Transport of PheAsp, Extracellular | H+ [extracellular] + Phenylalanyl-Aspartate [extracellular] → H+ [cytosol] + Phenylalanyl-Aspartate [cytosol] | several | - | SLC15A1 or SLC15A2 | - Closed in the default model.
MAR10877: Transport of PheGlnPhe, Extracellular | H+ [extracellular] + Phenylalanyl-Glutaminyl-Phenylalanine [extracellular] → H+ [cytosol] + Phenylalanyl-Glutaminyl-Phenylalanine [cytosol] | several | - | SLC15A1 or SLC15A2 | - Closed in the default model.
MAR10878: Transport of PheLeu, Extracellular | H+ [extracellular] + Phenylalanyl-Leucine [extracellular] → H+ [cytosol] + Phenylalanyl-Leucine [cytosol] | several | - | SLC15A1 or SLC15A2 | - Closed in the default model.
MAR10879: Transport of PheLeuAsp, Extracellular | H+ [extracellular] + Phenylalanyl-Leucyl-Aspartate [extracellular] → H+ [cytosol] + Phenylalanyl-Leucyl-Aspartate [cytosol] | several | - | SLC15A1 or SLC15A2 | - Closed in the default model.
MAR10880: Transport of PheLeuHis, Extracellular | H+ [extracellular] + Phenylalanyl-Leucyl-Histidine [extracellular] → H+ [cytosol] + Phenylalanyl-Leucyl-Histidine [cytosol] | several | - | SLC15A1 or SLC15A2 | - Closed in the default model.
MAR10881: Transport of PheLysAla, Extracellular | H+ [extracellular] + Phenylalanyl-Lysyl-Alanine [extracellular] → H+ [cytosol] + Phenylalanyl-Lysyl-Alanine [cytosol] | several | - | SLC15A1 or SLC15A2 | - Closed in the default model.
MAR10882: Transport of PheLysPro, Extracellular | H+ [extracellular] + Phenylalanyl-Lysyl-Proline [extracellular] → H+ [cytosol] + Phenylalanyl-Lysyl-Proline [cytosol] | several | - | SLC15A1 or SLC15A2 | - Closed in the default model.
MAR10883: Transport of PhePhe, Extracellular | H+ [extracellular] + Phenylalanyl-Phenylalanine [extracellular] → H+ [cytosol] + Phenylalanyl-Phenylalanine [cytosol] | several | - | SLC15A1 or SLC15A2 | - Closed in the default model.
MAR10884: Transport of PhePheAsn, Extracellular | H+ [extracellular] + Phenylalanyl-Phenylalaninyl-Asparagine [extracellular] → H+ [cytosol] + Phenylalanyl-Phenylalaninyl-Asparagine [cytosol] | several | - | SLC15A1 or SLC15A2 | - Closed in the default model.
MAR10885: Transport of PhePheThr, Extracellular | H+ [extracellular] + Phenylalanyl-Phenylalaninyl-Threonine [extracellular] → H+ [cytosol] + Phenylalanyl-Phenylalaninyl-Threonine [cytosol] | several | - | SLC15A1 or SLC15A2 | - Closed in the default model.
MAR10886: Transport of PheProArg, Extracellular | H+ [extracellular] + Phenylalanyl-Prolyl-Arginine [extracellular] → H+ [cytosol] + Phenylalanyl-Prolyl-Arginine [cytosol] | several | - | SLC15A1 or SLC15A2 | - Closed in the default model.
MAR10887: Transport of PheSerTrp, Extracellular | H+ [extracellular] + Phenylalanyl-Seryl-Tryptophan [extracellular] → H+ [cytosol] + Phenylalanyl-Seryl-Tryptophan [cytosol] | several | - | SLC15A1 or SLC15A2 | - Closed in the default model.
MAR10888: Transport of PheThrLys, Extracellular | H+ [extracellular] + Phenylalanyl-Threonyl-Lysine [extracellular] → H+ [cytosol] + Phenylalanyl-Threonyl-Lysine [cytosol] | several | - | SLC15A1 or SLC15A2 | - Closed in the default model.
MAR10889: Transport of PheTrpLeu, Extracellular | H+ [extracellular] + Phenylalanyl-Tryptophanyl-Leucine [extracellular] → H+ [cytosol] + Phenylalanyl-Tryptophanyl-Leucine [cytosol] | several | - | SLC15A1 or SLC15A2 | - Closed in the default model.
MAR10890: Transport of Phetyr, Extracellular | H+ [extracellular] + Phenylalanyl-Tyrosine [extracellular] → H+ [cytosol] + Phenylalanyl-Tyrosine [cytosol] | several | - | SLC15A1 or SLC15A2 | - Closed in the default model.
MAR10891: Transport of PhetyrGln, Extracellular | H+ [extracellular] + Phenylalanyl-Tyrosinyl-Glutamine [extracellular] → H+ [cytosol] + Phenylalanyl-Tyrosinyl-Glutamine [cytosol] | several | - | SLC15A1 or SLC15A2 | - Closed in the default model.
MAR10892: Transport of PhetyrLys, Extracellular | H+ [extracellular] + Phenylalanyl-Tyrosinyl-Lysine [extracellular] → H+ [cytosol] + Phenylalanyl-Tyrosinyl-Lysine [cytosol] | several | - | SLC15A1 or SLC15A2 | - Closed in the default model.
MAR10893: Transport of ProArgAsp, Extracellular | H+ [extracellular] + Prolyl-Arginyl-Aspartate [extracellular] → H+ [cytosol] + Prolyl-Arginyl-Aspartate [cytosol] | several | - | SLC15A1 or SLC15A2 | - Closed in the default model.
MAR10894: Transport of ProArgCys, Extracellular | H+ [extracellular] + Prolyl-Arginyl-Cysteine [extracellular] → H+ [cytosol] + Prolyl-Arginyl-Cysteine [cytosol] | several | - | SLC15A1 or SLC15A2 | - Closed in the default model.
MAR10895: Transport of ProAsnCys, Extracellular | H+ [extracellular] + Prolyl-Asparaginyl-Cysteine [extracellular] → H+ [cytosol] + Prolyl-Asparaginyl-Cysteine [cytosol] | several | - | SLC15A1 or SLC15A2 | - Closed in the default model.
MAR10896: Transport of ProCys, Extracellular | H+ [extracellular] + Prolyl-Cysteine [extracellular] → H+ [cytosol] + Prolyl-Cysteine [cytosol] | several | - | SLC15A1 or SLC15A2 | - Closed in the default model.
MAR10897: Transport of ProGlnPro, Extracellular | H+ [extracellular] + Prolyl-Glutaminyl-Proline [extracellular] → H+ [cytosol] + Prolyl-Glutaminyl-Proline [cytosol] | several | - | SLC15A1 or SLC15A2 | - Closed in the default model.
MAR10898: Transport of ProGluLys, Extracellular | H+ [extracellular] + Prolyl-Glutamatsyl-Lysine [extracellular] → H+ [cytosol] + Prolyl-Glutamatsyl-Lysine [cytosol] | several | - | SLC15A1 or SLC15A2 | - Closed in the default model.
MAR10899: Transport of ProHis, Extracellular | H+ [extracellular] + Prolyl-Histidine [extracellular] → H+ [cytosol] + Prolyl-Histidine [cytosol] | several | - | SLC15A1 or SLC15A2 | - Closed in the default model.
MAR10900: Transport of ProHistyr, Extracellular | H+ [extracellular] + Prolyl-Histidyl-Tyrosine [extracellular] → H+ [cytosol] + Prolyl-Histidyl-Tyrosine [cytosol] | several | - | SLC15A1 or SLC15A2 | - Closed in the default model.
MAR10901: Transport of ProLeuArg, Extracellular | H+ [extracellular] + Prolyl-Leucyl-Arginine [extracellular] → H+ [cytosol] + Prolyl-Leucyl-Arginine [cytosol] | several | - | SLC15A1 or SLC15A2 | - Closed in the default model.
MAR10902: Transport of ProLysPro, Extracellular | H+ [extracellular] + Prolyl-Lysyl-Proline [extracellular] → H+ [cytosol] + Prolyl-Lysyl-Proline [cytosol] | several | - | SLC15A1 or SLC15A2 | - Closed in the default model.
MAR10903: Transport of ProPhe, Extracellular | H+ [extracellular] + Prolyl-Phenylalanine [extracellular] → H+ [cytosol] + Prolyl-Phenylalanine [cytosol] | several | - | SLC15A1 or SLC15A2 | - Closed in the default model.
MAR10904: Transport of ProProArg, Extracellular | H+ [extracellular] + Prolyl-Prolyl-Arginine [extracellular] → H+ [cytosol] + Prolyl-Prolyl-Arginine [cytosol] | several | - | SLC15A1 or SLC15A2 | - Closed in the default model.
MAR10905: Transport of ProProPro, Extracellular | H+ [extracellular] + Prolyl-Prolyl-Proline [extracellular] → H+ [cytosol] + Prolyl-Prolyl-Proline [cytosol] | several | - | SLC15A1 or SLC15A2 | - Closed in the default model.
MAR10906: Transport of ProTrpLys, Extracellular | H+ [extracellular] + Prolyl-Tryptophanyl-Lysine [extracellular] → H+ [cytosol] + Prolyl-Tryptophanyl-Lysine [cytosol] | several | - | SLC15A1 or SLC15A2 | - Closed in the default model.
MAR10907: Transport of ProTrpThr, Extracellular | H+ [extracellular] + Prolyl-Tryptophanyl-Threonine [extracellular] → H+ [cytosol] + Prolyl-Tryptophanyl-Threonine [cytosol] | several | - | SLC15A1 or SLC15A2 | - Closed in the default model.
MAR10908: Transport of ProValGln, Extracellular | H+ [extracellular] + Prolyl-Valyl-Glutamine [extracellular] → H+ [cytosol] + Prolyl-Valyl-Glutamine [cytosol] | several | - | SLC15A1 or SLC15A2 | - Closed in the default model.
MAR10909: Transport of SerArgAla, Extracellular | H+ [extracellular] + Seryl-Arginyl-Alanine [extracellular] → H+ [cytosol] + Seryl-Arginyl-Alanine [cytosol] | several | - | SLC15A1 or SLC15A2 | - Closed in the default model.
MAR10910: Transport of SerArgTrp, Extracellular | H+ [extracellular] + Seryl-Arginyl-Tryptophan [extracellular] → H+ [cytosol] + Seryl-Arginyl-Tryptophan [cytosol] | several | - | SLC15A1 or SLC15A2 | - Closed in the default model.
MAR10911: Transport of SerCysArg, Extracellular | H+ [extracellular] + Seryl-Cysteinyl-Arginine [extracellular] → H+ [cytosol] + Seryl-Cysteinyl-Arginine [cytosol] | several | - | SLC15A1 or SLC15A2 | - Closed in the default model.
MAR10912: Transport of SerGlyGlu, Extracellular | H+ [extracellular] + Seryl-Glycyl-Glutamate [extracellular] → H+ [cytosol] + Seryl-Glycyl-Glutamate [cytosol] | several | - | SLC15A1 or SLC15A2 | - Closed in the default model.
MAR10913: Transport of SerLysHis, Extracellular | H+ [extracellular] + Seryl-Lysyl-Histidine [extracellular] → H+ [cytosol] + Seryl-Lysyl-Histidine [cytosol] | several | - | SLC15A1 or SLC15A2 | - Closed in the default model.
MAR10914: Transport of SerPheLys, Extracellular | H+ [extracellular] + Seryl-Phenylalanyl-Lysine [extracellular] → H+ [cytosol] + Seryl-Phenylalanyl-Lysine [cytosol] | several | - | SLC15A1 or SLC15A2 | - Closed in the default model.
MAR10915: Transport of SerTrpHis, Extracellular | H+ [extracellular] + Seryl-Tryptophanyl-Histidine [extracellular] → H+ [cytosol] + Seryl-Tryptophanyl-Histidine [cytosol] | several | - | SLC15A1 or SLC15A2 | - Closed in the default model.
MAR10916: Transport of ThrArgtyr, Extracellular | H+ [extracellular] + Threonyl-Arginyl-Tyrosine [extracellular] → H+ [cytosol] + Threonyl-Arginyl-Tyrosine [cytosol] | several | - | SLC15A1 or SLC15A2 | - Closed in the default model.
MAR10917: Transport of ThrAsntyr, Extracellular | H+ [extracellular] + Threonyl-Asparaginyl-Tyrosine [extracellular] → H+ [cytosol] + Threonyl-Asparaginyl-Tyrosine [cytosol] | several | - | SLC15A1 or SLC15A2 | - Closed in the default model.
MAR10918: Transport of ThrGlnGlu, Extracellular | H+ [extracellular] + Threonyl-Glutaminyl-Glutamate [extracellular] → H+ [cytosol] + Threonyl-Glutaminyl-Glutamate [cytosol] | several | - | SLC15A1 or SLC15A2 | - Closed in the default model.
MAR10919: Transport of ThrGlntyr, Extracellular | H+ [extracellular] + Threonyl-Glutaminyl-Tyrosine [extracellular] → H+ [cytosol] + Threonyl-Glutaminyl-Tyrosine [cytosol] | several | - | SLC15A1 or SLC15A2 | - Closed in the default model.
MAR10920: Transport of ThrHisHis, Extracellular | H+ [extracellular] + Threonyl-Histidinyl-Histidine [extracellular] → H+ [cytosol] + Threonyl-Histidinyl-Histidine [cytosol] | several | - | SLC15A1 or SLC15A2 | - Closed in the default model.
MAR10921: Transport of ThrIleArg, Extracellular | H+ [extracellular] + Threonyl-Isoleucyl-Arginine [extracellular] → H+ [cytosol] + Threonyl-Isoleucyl-Arginine [cytosol] | several | - | SLC15A1 or SLC15A2 | - Closed in the default model.
MAR10922: Transport of ThrMetArg, Extracellular | H+ [extracellular] + Threonyl-Methionyl-Arginine [extracellular] → H+ [cytosol] + Threonyl-Methionyl-Arginine [cytosol] | several | - | SLC15A1 or SLC15A2 | - Closed in the default model.
MAR10923: Transport of ThrPheArg, Extracellular | H+ [extracellular] + Threonyl-Phenylalanyl-Arginine [extracellular] → H+ [cytosol] + Threonyl-Phenylalanyl-Arginine [cytosol] | several | - | SLC15A1 or SLC15A2 | - Closed in the default model.
MAR10924: Transport of ThrSerArg, Extracellular | H+ [extracellular] + Threonyl-Seryl-Arginine [extracellular] → H+ [cytosol] + Threonyl-Seryl-Arginine [cytosol] | several | - | SLC15A1 or SLC15A2 | - Closed in the default model.
MAR10925: Transport of ThrThrArg, Extracellular | H+ [extracellular] + Threonyl-Threonyl-Arginine [extracellular] → H+ [cytosol] + Threonyl-Threonyl-Arginine [cytosol] | several | - | SLC15A1 or SLC15A2 | - Closed in the default model.
MAR10926: Transport of ThrtyrMet, Extracellular | H+ [extracellular] + Threonyl-Tyrosyl-Methionine [extracellular] → H+ [cytosol] + Threonyl-Tyrosyl-Methionine [cytosol] | several | - | SLC15A1 or SLC15A2 | - Closed in the default model.
MAR10927: Transport of TrpAlaPro, Extracellular | H+ [extracellular] + Tryptophanyl-Alanyl-Proline [extracellular] → H+ [cytosol] + Tryptophanyl-Alanyl-Proline [cytosol] | several | - | SLC15A1 or SLC15A2 | - Closed in the default model.
MAR10928: Transport of TrpArgAla, Extracellular | H+ [extracellular] + Tryptophanyl-Arginyl-Alanine [extracellular] → H+ [cytosol] + Tryptophanyl-Arginyl-Alanine [cytosol] | several | - | SLC15A1 or SLC15A2 | - Closed in the default model.
MAR10929: Transport of TrpAspAsp, Extracellular | H+ [extracellular] + Tryptophanyl-Aspartyl-Aspartate [extracellular] → H+ [cytosol] + Tryptophanyl-Aspartyl-Aspartate [cytosol] | several | - | SLC15A1 or SLC15A2 | - Closed in the default model.
MAR10930: Transport of TrpGlnGln, Extracellular | H+ [extracellular] + Tryptophanyl-Glutaminyl-Glutamine [extracellular] → H+ [cytosol] + Tryptophanyl-Glutaminyl-Glutamine [cytosol] | several | - | SLC15A1 or SLC15A2 | - Closed in the default model.
MAR10931: Transport of TrpGluGly, Extracellular | H+ [extracellular] + Tryptophanyl-Glutamyl-Glycine [extracellular] → H+ [cytosol] + Tryptophanyl-Glutamyl-Glycine [cytosol] | several | - | SLC15A1 or SLC15A2 | - Closed in the default model.
MAR10932: Transport of TrpGluLeu, Extracellular | H+ [extracellular] + Tryptophanyl-Glutamyl-Leucine [extracellular] → H+ [cytosol] + Tryptophanyl-Glutamyl-Leucine [cytosol] | several | - | SLC15A1 or SLC15A2 | - Closed in the default model.
MAR10933: Transport of TrpGluPro, Extracellular | H+ [extracellular] + Tryptophanyl-Glutamyl-Proline [extracellular] → H+ [cytosol] + Tryptophanyl-Glutamyl-Proline [cytosol] | several | - | SLC15A1 or SLC15A2 | - Closed in the default model.
MAR10934: Transport of TrpGlutyr, Extracellular | H+ [extracellular] + Tryptophanyl-Glutamyl-Tyrosine [extracellular] → H+ [cytosol] + Tryptophanyl-Glutamyl-Tyrosine [cytosol] | several | - | SLC15A1 or SLC15A2 | - Closed in the default model.
MAR10935: Transport of TrpGlyLeu, Extracellular | H+ [extracellular] + Tryptophanyl-Glycyl-Leucine [extracellular] → H+ [cytosol] + Tryptophanyl-Glycyl-Leucine [cytosol] | several | - | SLC15A1 or SLC15A2 | - Closed in the default model.
MAR10936: Transport of TrpGlyPhe, Extracellular | H+ [extracellular] + Tryptophanyl-Glycyl-Phenylalanine [extracellular] → H+ [cytosol] + Tryptophanyl-Glycyl-Phenylalanine [cytosol] | several | - | SLC15A1 or SLC15A2 | - Closed in the default model.
MAR10937: Transport of TrpGlyVal, Extracellular | H+ [extracellular] + Tryptophanyl-Glycyl-Valine [extracellular] → H+ [cytosol] + Tryptophanyl-Glycyl-Valine [cytosol] | several | - | SLC15A1 or SLC15A2 | - Closed in the default model.
MAR10938: Transport of TrpHisMet, Extracellular | H+ [extracellular] + Tryptophanyl-Histidyl-Methionine [extracellular] → H+ [cytosol] + Tryptophanyl-Histidyl-Methionine [cytosol] | several | - | SLC15A1 or SLC15A2 | - Closed in the default model.
MAR10939: Transport of TrpIleLys, Extracellular | H+ [extracellular] + Tryptophanyl-Isoleucyl-Lysine [extracellular] → H+ [cytosol] + Tryptophanyl-Isoleucyl-Lysine [cytosol] | several | - | SLC15A1 or SLC15A2 | - Closed in the default model.
MAR10940: Transport of TrpIleTrp, Extracellular | H+ [extracellular] + Tryptophanyl-Isoleucyl-Tryptophan [extracellular] → H+ [cytosol] + Tryptophanyl-Isoleucyl-Tryptophan [cytosol] | several | - | SLC15A1 or SLC15A2 | - Closed in the default model.
MAR10941: Transport of TrpLeuVal, Extracellular | H+ [extracellular] + Tryptophanyl-Leucyl-Valine [extracellular] → H+ [cytosol] + Tryptophanyl-Leucyl-Valine [cytosol] | several | - | SLC15A1 or SLC15A2 | - Closed in the default model.
MAR10942: Transport of TrpLys, Extracellular | H+ [extracellular] + Tryptophanyl-Lysine [extracellular] → H+ [cytosol] + Tryptophanyl-Lysine [cytosol] | several | - | SLC15A1 or SLC15A2 | - Closed in the default model.
MAR10943: Transport of TrpMetArg, Extracellular | H+ [extracellular] + Tryptophanyl-Methionyl-Arginine [extracellular] → H+ [cytosol] + Tryptophanyl-Methionyl-Arginine [cytosol] | several | - | SLC15A1 or SLC15A2 | - Closed in the default model.
MAR10944: Transport of TrpMetVal, Extracellular | H+ [extracellular] + Tryptophanyl-Methionyl-Valine [extracellular] → H+ [cytosol] + Tryptophanyl-Methionyl-Valine [cytosol] | several | - | SLC15A1 or SLC15A2 | - Closed in the default model.
MAR10945: Transport of TrpPhe, Extracellular | H+ [extracellular] + Tryptophanyl-Phenylalanine [extracellular] → H+ [cytosol] + Tryptophanyl-Phenylalanine [cytosol] | several | - | SLC15A1 or SLC15A2 | - Closed in the default model.
MAR10946: Transport of TrpProGly, Extracellular | H+ [extracellular] + Tryptophanyl-Prolyl-Glycine [extracellular] → H+ [cytosol] + Tryptophanyl-Prolyl-Glycine [cytosol] | several | - | SLC15A1 or SLC15A2 | - Closed in the default model.
MAR10947: Transport of TrpProLeu, Extracellular | H+ [extracellular] + Tryptophanyl-Prolyl-Leucine [extracellular] → H+ [cytosol] + Tryptophanyl-Prolyl-Leucine [cytosol] | several | - | SLC15A1 or SLC15A2 | - Closed in the default model.
MAR10948: Transport of TrpProVal, Extracellular | H+ [extracellular] + Tryptophanyl-Prolyl-Valine [extracellular] → H+ [cytosol] + Tryptophanyl-Prolyl-Valine [cytosol] | several | - | SLC15A1 or SLC15A2 | - Closed in the default model.
MAR10949: Transport of TrpSertyr, Extracellular | H+ [extracellular] + Tryptophanyl-Seryl-Tyrosine [extracellular] → H+ [cytosol] + Tryptophanyl-Seryl-Tyrosine [cytosol] | several | - | SLC15A1 or SLC15A2 | - Closed in the default model.
MAR10950: Transport of TrpThrGlu, Extracellular | H+ [extracellular] + Tryptophanyl-Threonyl-Glutamate [extracellular] → H+ [cytosol] + Tryptophanyl-Threonyl-Glutamate [cytosol] | several | - | SLC15A1 or SLC15A2 | - Closed in the default model.
MAR10951: Transport of TrpThrIle, Extracellular | H+ [extracellular] + Tryptophanyl-Threonyl-Isoleucine [extracellular] → H+ [cytosol] + Tryptophanyl-Threonyl-Isoleucine [cytosol] | several | - | SLC15A1 or SLC15A2 | - Closed in the default model.
MAR10952: Transport of TrpThrtyr, Extracellular | H+ [extracellular] + Tryptophanyl-Threonyl-Tyrosine [extracellular] → H+ [cytosol] + Tryptophanyl-Threonyl-Tyrosine [cytosol] | several | - | SLC15A1 or SLC15A2 | - Closed in the default model.
MAR10953: Transport of TrptyrGln, Extracellular | H+ [extracellular] + Tryptophanyl-Tyrosyl-Glutamine [extracellular] → H+ [cytosol] + Tryptophanyl-Tyrosyl-Glutamine [cytosol] | several | - | SLC15A1 or SLC15A2 | - Closed in the default model.
MAR10954: Transport of Trptyrtyr, Extracellular | H+ [extracellular] + Tryptophanyl-Tyrosyl-Tyrosine [extracellular] → H+ [cytosol] + Tryptophanyl-Tyrosyl-Tyrosine [cytosol] | several | - | SLC15A1 or SLC15A2 | - Closed in the default model.
MAR10955: Transport of TrpValAsp, Extracellular | H+ [extracellular] + Tryptophanyl-Valyl-Aspartate [extracellular] → H+ [cytosol] + Tryptophanyl-Valyl-Aspartate [cytosol] | several | - | SLC15A1 or SLC15A2 | - Closed in the default model.
MAR10956: Transport of TyrAla, Extracellular | H+ [extracellular] + Tyrosyl-Alanine [extracellular] → H+ [cytosol] + Tyrosyl-Alanine [cytosol] | several | - | SLC15A1 or SLC15A2 | - Closed in the default model.
MAR10957: Transport of TyrAlaPhe, Extracellular | H+ [extracellular] + Tyrosyl-Alaninyl-Phenylalanine [extracellular] → H+ [cytosol] + Tyrosyl-Alaninyl-Phenylalanine [cytosol] | several | - | SLC15A1 or SLC15A2 | - Closed in the default model.
MAR10958: Transport of TyrArgGlu, Extracellular | H+ [extracellular] + Tyrosyl-Arginyl-Glutamate [extracellular] → H+ [cytosol] + Tyrosyl-Arginyl-Glutamate [cytosol] | several | - | SLC15A1 or SLC15A2 | - Closed in the default model.
MAR10959: Transport of TyrArgSer, Extracellular | H+ [extracellular] + Tyrosyl-Arginyl-Serine [extracellular] → H+ [cytosol] + Tyrosyl-Arginyl-Serine [cytosol] | several | - | SLC15A1 or SLC15A2 | - Closed in the default model.
MAR10960: Transport of TyrAspArg, Extracellular | H+ [extracellular] + Tyrosyl-Aspartyl-Arginine [extracellular] → H+ [cytosol] + Tyrosyl-Aspartyl-Arginine [cytosol] | several | - | SLC15A1 or SLC15A2 | - Closed in the default model.
MAR10961: Transport of TyrCysGly, Extracellular | H+ [extracellular] + Tyrosyl-Cysteinyl-Glycine [extracellular] → H+ [cytosol] + Tyrosyl-Cysteinyl-Glycine [cytosol] | several | - | SLC15A1 or SLC15A2 | - Closed in the default model.
MAR10962: Transport of TyrCysThr, Extracellular | H+ [extracellular] + Tyrosyl-Cysteinyl-Threonine [extracellular] → H+ [cytosol] + Tyrosyl-Cysteinyl-Threonine [cytosol] | several | - | SLC15A1 or SLC15A2 | - Closed in the default model.
MAR10963: Transport of TyrGlu, Extracellular | H+ [extracellular] + Tyrosyl-Glutamate [extracellular] → H+ [cytosol] + Tyrosyl-Glutamate [cytosol] | several | - | SLC15A1 or SLC15A2 | - Closed in the default model.
MAR10964: Transport of TyrLeuArg, Extracellular | H+ [extracellular] + Tyrosyl-Leucyl-Arginine [extracellular] → H+ [cytosol] + Tyrosyl-Leucyl-Arginine [cytosol] | several | - | SLC15A1 or SLC15A2 | - Closed in the default model.
MAR10965: Transport of TyrPhetyr, Extracellular | H+ [extracellular] + Tyrosyl-Phenylalanyl-Tyrosine [extracellular] → H+ [cytosol] + Tyrosyl-Phenylalanyl-Tyrosine [cytosol] | several | - | SLC15A1 or SLC15A2 | - Closed in the default model.
MAR10966: Transport of TyrThr, Extracellular | H+ [extracellular] + Tyrosyl-Threonine [extracellular] → H+ [cytosol] + Tyrosyl-Threonine [cytosol] | several | - | SLC15A1 or SLC15A2 | - Closed in the default model.
MAR10967: Transport of TyrTrpPhe, Extracellular | H+ [extracellular] + Tyrosyl-Tryptophanyl-Phenylalanine [extracellular] → H+ [cytosol] + Tyrosyl-Tryptophanyl-Phenylalanine [cytosol] | several | - | SLC15A1 or SLC15A2 | - Closed in the default model.
MAR10968: Transport of Tyrtyr, Extracellular | H+ [extracellular] + Tyrosyl-Tyrosine [extracellular] → H+ [cytosol] + Tyrosyl-Tyrosine [cytosol] | several | - | SLC15A1 or SLC15A2 | - Closed in the default model.
MAR10969: Transport of TyrValMet, Extracellular | H+ [extracellular] + Tyrosyl-Valyl-Methionine [extracellular] → H+ [cytosol] + Tyrosyl-Valyl-Methionine [cytosol] | several | - | SLC15A1 or SLC15A2 | - Closed in the default model.
MAR10970: Transport of ValArgGly, Extracellular | H+ [extracellular] + Valyl-Arginyl-Glycine [extracellular] → H+ [cytosol] + Valyl-Arginyl-Glycine [cytosol] | several | - | SLC15A1 or SLC15A2 | - Closed in the default model.
MAR10971: Transport of ValHisAsn, Extracellular | H+ [extracellular] + Valyl-Histidyl-Asparagine [extracellular] → H+ [cytosol] + Valyl-Histidyl-Asparagine [cytosol] | several | - | SLC15A1 or SLC15A2 | - Closed in the default model.
MAR10972: Transport of ValLeuPhe, Extracellular | H+ [extracellular] + Valyl-Leucyl-Phenylalanine [extracellular] → H+ [cytosol] + Valyl-Leucyl-Phenylalanine [cytosol] | several | - | SLC15A1 or SLC15A2 | - Closed in the default model.
MAR10973: Transport of ValLystyr, Extracellular | H+ [extracellular] + Valyl-Lysyl-Tyrosine [extracellular] → H+ [cytosol] + Valyl-Lysyl-Tyrosine [cytosol] | several | - | SLC15A1 or SLC15A2 | - Closed in the default model.
MAR10974: Transport of ValPheArg, Extracellular | H+ [extracellular] + Valyl-Phenylalanyl-Arginine [extracellular] → H+ [cytosol] + Valyl-Phenylalanyl-Arginine [cytosol] | several | - | SLC15A1 or SLC15A2 | - Closed in the default model.
MAR10975: Transport of ValProTrp, Extracellular | H+ [extracellular] + Valyl-Prolyl-Tryptophan [extracellular] → H+ [cytosol] + Valyl-Prolyl-Tryptophan [cytosol] | several | - | SLC15A1 or SLC15A2 | - Closed in the default model.
MAR10976: Transport of ValSerArg, Extracellular | H+ [extracellular] + Valyl-Seryl-Arginine [extracellular] → H+ [cytosol] + Valyl-Seryl-Arginine [cytosol] | several | - | SLC15A1 or SLC15A2 | - Closed in the default model.
MAR10977: Transport of ValTrpPhe, Extracellular | H+ [extracellular] + Valyl-Tryptophanyl-Phenylalanine [extracellular] → H+ [cytosol] + Valyl-Tryptophanyl-Phenylalanine [cytosol] | several | - | SLC15A1 or SLC15A2 | - Closed in the default model.
MAR10978: Transport of ValTrpVal, Extracellular | H+ [extracellular] + Valyl-Tryptophanyl-Valine [extracellular] → H+ [cytosol] + Valyl-Tryptophanyl-Valine [cytosol] | several | - | SLC15A1 or SLC15A2 | - Closed in the default model.
MAR10979: Transport of ValVal, Extracellular | H+ [extracellular] + Valyl-Valine [extracellular] → H+ [cytosol] + Valyl-Valine [cytosol] | several | - | SLC15A1 or SLC15A2 | - Closed in the default model.
MAR10980: Transport of TrpGlyAsp, Extracellular | H+ [extracellular] + Tryptophanyl-Glycyl-Aspartate [extracellular] → H+ [cytosol] + Tryptophanyl-Glycyl-Aspartate [cytosol] | several | - | SLC15A1 or SLC15A2 | - Closed in the default model.
MAR11227: Transport of 1-Gamma-Linolenoyl-Cholesterol, Cholesterol-Ester (18:3, Delta 6, 9, 12) | 1-Gamma-Linolenoyl-Cholesterol, Cholesterol-Ester (18:3, Delta 6, 9, 12) [extracellular] → 1-Gamma-Linolenoyl-Cholesterol, Cholesterol-Ester (18:3, Delta 6, 9, 12) [cytosol] | several | - | - | - Closed in the default model.
MAR11282: Intracellular Transport of 1-Gamma-Linolenoyl-Cholesterol, Cholesterol-Ester (18:3, Delta 6, 9, 12) | 1-Gamma-Linolenoyl-Cholesterol, Cholesterol-Ester (18:3, Delta 6, 9, 12) [cytosol] → 1-Gamma-Linolenoyl-Cholesterol, Cholesterol-Ester (18:3, Delta 6, 9, 12) [lysosome] | several | - | - | - Closed in the default model.
MAR11228: Transport of 1-Gamma-Linolenoyl-Cholesterol, Cholesterol-Ester (18:2, Delta 9, 12) | 1-Linoleoyl-Cholesterol, Cholesterol-Ester (18:2, Delta 9, 12) [extracellular] → 1-Linoleoyl-Cholesterol, Cholesterol-Ester (18:2, Delta 9, 12) [cytosol] | several | - | - | - Closed in the default model.
MAR11283: Intracellular Transport of 1-Linoleoyl-Cholesterol, Cholesterol-Ester (18:2, Delta 9, 12) | 1-Linoleoyl-Cholesterol, Cholesterol-Ester (18:2, Delta 9, 12) [cytosol] → 1-Linoleoyl-Cholesterol, Cholesterol-Ester (18:2, Delta 9, 12) [lysosome] | several | - | - | - Closed in the default model.
MAR11229: Transport of 1-Vaccenoyl-Cholesterol, Cholesterol-Ester (18:1, Delta 11) | 1-Vaccenoyl-Cholesterol, Cholesterol-Ester (18:1, Delta 11) [extracellular] → 1-Vaccenoyl-Cholesterol, Cholesterol-Ester (18:1, Delta 11) [cytosol] | several | - | - | - Closed in the default model.
MAR11284: Intracellular Transport of 1-Vaccenoyl-Cholesterol, Cholesterol-Ester (18:1, Delta 11) | 1-Vaccenoyl-Cholesterol, Cholesterol-Ester (18:1, Delta 11) [cytosol] → 1-Vaccenoyl-Cholesterol, Cholesterol-Ester (18:1, Delta 11) [lysosome] | several | - | - | - Closed in the default model.